One subsystem of AGORA 1.03 Cellulosimicrobium cellulans J36, a genome-scale metabolic model of Cellulosimicrobium cellulans J36: 8 reactions and 10 genes.

1. Alanine dehydrogenase (EC 1.4.1.1)
   L-alanine + H2O + NAD+ ⇌ H+ + NADH + Ammonium + pyruvate  (cytosol)
   Genes: g.216424.CDS.1130

2. Alanine Racemase, EC 5.1.1.1
   L-alanine ⇌ D-alanine  (cytosol)
   Genes: g.216424.CDS.1451 or g.216424.CDS.331

3. D-alanine--D-alanine ligase (EC 6.3.2.4)
   2 D-alanine + ATP → ADP + D-Alanyl-D-alanine + H+ + phosphate  (cytosol)
   Genes: unknown gene

4. D-Amino acid dehydrogenase, EC 1.4.99.1
   D-alanine + FAD + H2O → FADH2 + Ammonium + pyruvate  (cytosol)
   Genes: g.216424.CDS.1210

5. Argininosuccinate Lyase, EC 4.3.2.1
   N(omega)-(L-Arginino)succinate ⇌ L-argininium(1+) + Fumarate  (cytosol)
   Genes: g.216424.CDS.1917

6. L-Asparagine Amidohydrolase / Cyanoamino Acid Metabolism / Nitrogen Metabolism Ec:3.5.1.1 Ec:3.5.1.38
   L-asparagine + H2O → L-aspartate(1-) + Ammonium  (cytosol)
   Genes: g.216424.CDS.2154

7. L-aspartase, EC 4.3.1.1
   L-aspartate(1-) → Fumarate + Ammonium  (cytosol)

8. Aspartate Transaminase, EC 2.6.1.1
   2-Oxoglutarate + L-aspartate(1-) ⇌ L-glutamate(1-) + Oxaloacetate  (cytosol)
   Genes: g.216424.CDS.2918 or g.216424.CDS.2382 or g.216424.CDS.1032 or g.216424.CDS.2647

Subsystem: Alanine and aspartate metabolism